1295140.4 (emmamglass/PATHGENN): Toluene degradation
Organism: Haemophilus influenzae CGSHiCZ412602
3 reactions and 1 gene.
The model file names no subsystems; reactions are grouped by the subsystem or pathway that their identifiers have in BiGG, VMH, KEGG or MetaCyc, so a group may be only a fragment of its pathway.
Identifiers like aql:BXU06_12775 are KEGG genes, often of other species, which seem to stand in for this genome's matching genes.

- Toluol + NADPH + O2 + H+ -> o-Cresol + H2O + NADP in the cytosol. Toluene,NADPH:oxogen oxidoreductase (2-hydroxylating) (EC 1.14.13.7), encoded by aql:BXU06_12775.
- NADPH + O2 + H+ + o-Cresol -> 3-Methylcatechol + H2O + NADP in the cytosol. o-Cresol,NADPH:oxogen oxidoreductase (2-hydroxylating) (EC 1.14.13.7), encoded by aql:BXU06_12775.
- H2O + NADP + p-Hydroxybenzaldehyde -> NADPH + 2 H+ + 4-Hydroxybenzoate in the cytosol. 4-Hydroxybenzaldehyde:NADP+ oxidoreductase (EC 1.2.1.7), no gene assigned.